Alanine, aspartate and glutamate metabolism in Ligilactobacillus salivarius
Subsystem of Lactobacillus salivarius strain JCM 1044 (Tjmoutinho/Lactobacillus), a genome-scale metabolic model of Ligilactobacillus salivarius. It holds 12 reactions and 15 genes.
The model file names no subsystems; reactions are grouped by the subsystem or pathway that their identifiers have in BiGG, VMH, KEGG or MetaCyc, so a group may be only a fragment of its pathway.

- H2O + NADP + 4-Oxobutanoate -> NADPH + Succinate + 2 H+ in the cytosol. Succinate-semialdehyde:NADP+ oxidoreductase (EC 1.2.1.16, 1.2.1.79), encoded by 1624__SBML_DOT5SBML_DOT__peg_._629.
- H2O + N-Acetyl-L-aspartate <-> Acetate + L-Aspartate in the cytosol. N-Acetyl-L-aspartate amidohydrolase (EC 3.5.1.15), encoded by 1624__SBML_DOT5SBML_DOT__peg_._820.
- ATP + NH3 + L-Aspartate -> PPi + AMP + 2 H+ + L-Asparagine in the cytosol. L-Aspartate:ammonia ligase (AMP-forming) (EC 6.3.1.1, 6.3.5.4), encoded by 1624__SBML_DOT5SBML_DOT__peg_._377.
- H2O + L-Asparagine -> NH3 + L-Aspartate in the cytosol. L-Asparagine amidohydrolase (EC 3.5.1.1, 3.5.1.38), encoded by 1624__SBML_DOT5SBML_DOT__peg_._550 or 1624__SBML_DOT5SBML_DOT__peg_._650.
- 2-Oxoglutarate + L-Aspartate <-> L-Glutamate + Oxaloacetate in the cytosol. L-Aspartate:2-oxoglutarate aminotransferase (EC 2.6.1.1), encoded by 1624__SBML_DOT5SBML_DOT__peg_._100 or 1624__SBML_DOT5SBML_DOT__peg_._1461 or 1624__SBML_DOT5SBML_DOT__peg_._808.
- ATP + NH3 + L-Glutamate -> ADP + Phosphate + L-Glutamine + H+ in the cytosol. L-Glutamate:ammonia ligase (ADP-forming) (EC 6.3.1.2), encoded by 1624__SBML_DOT5SBML_DOT__peg_._1669.
- H2O + NADP + L-Glutamate <-> NADPH + NH3 + 2-Oxoglutarate + H+ in the cytosol. L-Glutamate:NADP+ oxidoreductase (deaminating) (EC 1.4.1.3, 1.4.1.4), encoded by 1624__SBML_DOT5SBML_DOT__peg_._628.
- ATP + L-Aspartate + Citrulline <-> PPi + AMP + 2 H+ + L-Argininosuccinate in the cytosol. L-Citrulline:L-aspartate ligase (AMP-forming) (EC 6.3.4.5), encoded by 1624__SBML_DOT5SBML_DOT__peg_._1466.
- L-Argininosuccinate <-> L-Arginine + Fumarate in the cytosol. 2-(Nomega-L-arginino)succinate arginine-lyase (fumarate-forming) (EC 4.3.2.1), encoded by 1624__SBML_DOT5SBML_DOT__peg_._1465.
- H2O + NAD + 4-Oxobutanoate -> NADH + Succinate + 2 H+ in the cytosol. Succinate-semialdehyde:NAD+ oxidoreductase (EC 1.2.1.16, 1.2.1.24), encoded by 1624__SBML_DOT5SBML_DOT__peg_._629.
- H2O + 2 ATP + CO2 + NH3 <-> 2 ADP + Phosphate + 3 H+ + Carbamoylphosphate in the cytosol. Carbon-dioxide:ammonia ligase (ADP-forming,carbamate-phosphorylating) (EC 6.3.4.16, 6.3.4.16-), encoded by 1624__SBML_DOT5SBML_DOT__peg_._1501.
- H2O + NAD + L-Alanine <-> NADH + NH3 + Pyruvate + H+ in the cytosol. L-Alanine:NAD+ oxidoreductase (deaminating) (EC 1.4.1.1), encoded by 1624__SBML_DOT5SBML_DOT__peg_._1139 or 1624__SBML_DOT5SBML_DOT__peg_._1140.

Genes: 1624__SBML_DOT5SBML_DOT__peg_._629, 1624__SBML_DOT5SBML_DOT__peg_._1465, 1624__SBML_DOT5SBML_DOT__peg_._820, 1624__SBML_DOT5SBML_DOT__peg_._377, 1624__SBML_DOT5SBML_DOT__peg_._1669, 1624__SBML_DOT5SBML_DOT__peg_._1501, 1624__SBML_DOT5SBML_DOT__peg_._628, 1624__SBML_DOT5SBML_DOT__peg_._1139, 1624__SBML_DOT5SBML_DOT__peg_._1140, 1624__SBML_DOT5SBML_DOT__peg_._100, 1624__SBML_DOT5SBML_DOT__peg_._1461, 1624__SBML_DOT5SBML_DOT__peg_._808, 1624__SBML_DOT5SBML_DOT__peg_._1466, 1624__SBML_DOT5SBML_DOT__peg_._550, 1624__SBML_DOT5SBML_DOT__peg_._650